KB1 (AGStecher/OMM12-Resource): L-arabinose degradation II
Organism: Enterococcus faecalis
27 reactions and 5 genes.

reaction | equation | compartment | EC | gene rule | PMID
rxn00763_c0: Glycerol:NAD+ oxidoreductase | NAD + Glycerol <-> H+ + NADH + D-Glyceraldehyde | cytosol | 1.1.1.1 | QQR11613_1 or QQR13436_1 or QQR13508_1 | -
rxn00765_c0: Glycerol:NADP+ oxidoreductase | NADP + Glycerol <-> H+ + NADPH + D-Glyceraldehyde | cytosol | 1.1.1.21, 1.1.1.139 | QQR11027_1 or QQR13436_1 or QQR13508_1 | -
rxn01043_c0: Xylitol:NADP+ oxidoreductase | NADP + Xylitol <-> H+ + NADPH + Xylose | cytosol | 1.1.1.21, 1.1.1.139 | QQR13436_1 or QQR13508_1 | -
rxn01290_c0: L-Arabitol:NAD+ 1-oxidoreductase | NAD + L-Lyxitol <-> H+ + NADH + L-Arabinose | cytosol | 1.1.1.21, 1.1.1.139 | QQR13436_1 or QQR13508_1 | -
rxn01291_c0: L-Arabitol:NADP+ 1-oxidoreductase | NADP + L-Lyxitol <-> H+ + NADPH + L-Arabinose | cytosol | 1.1.1.21, 1.1.1.139 | QQR13436_1 or QQR13508_1 | -
rxn01310_c0: D-Glucitol:NADP+ 1-oxidoreductase | NADP + Sorbitol <-> H+ + D-Glucose + NADPH | cytosol | 1.1.1.21, 1.1.1.139 | QQR13436_1 or QQR13508_1 | -
rxn01391_c0: L-arabinitol:NAD+ 4-oxidoreductase (L-xylulose-forming) | NAD + L-Lyxitol <-> H+ + NADH + L-Lyxulose | cytosol | 1.1.1.12 | QQR11340_1 | -
rxn01879_c0: Propane-1,2-diol:NAD+ 1-oxidoreductase | NADP + 1,2-Propanediol <-> H+ + NADPH + Lactaldehyde | cytosol | 1.1.1.21, 1.1.1.139 | QQR13436_1 or QQR13508_1 | -
rxn01835_c0: Lactaldehyde:NAD+ 1-oxidoreductase | NAD + Lactaldehyde <-> H+ + NADH + 2-Oxopropanal | cytosol | 1.1.1.21, 1.1.1.139 | QQR13436_1 or QQR13508_1 | -
rxn01831_c0: (R)-Lactaldehyde:NAD+ oxidoreductase | NAD + D-Lactaldehyde <-> H+ + NADH + 2-Oxopropanal | cytosol | 1.1.1.78 | QQR13436_1 or QQR13508_1 | -
rxn15341_c0: Lactaldehyde:NAD+ 1-oxidoreductase | NAD + L-Lactaldehyde <-> H+ + NADH + 2-Oxopropanal | cytosol | 1.1.1.21, 1.1.1.139 | QQR13436_1 or QQR13508_1 | -
rxn06252_c0: Alditol:NAD+ 1-oxidoreductase | NAD + Alditol <-> H+ + NADH + Aldose | cytosol | 1.1.1.21, 1.1.1.139 | QQR13436_1 or QQR13508_1 | -
rxn06253_c0: Alditol:NADP+ 1-oxidoreductase | NADP + Alditol <-> H+ + NADPH + Aldose | cytosol | 1.1.1.21, 1.1.1.139 | QQR13436_1 or QQR13508_1 | -
rxn11551_c0: galactitol:NAD+ 1-oxidoreductase | H+ + NADH + Galactose <-> NAD + Dulcose | cytosol | 1.1.1.21, 1.1.1.139 | QQR13436_1 or QQR13508_1 | -
rxn11552_c0: galactitol:NADP+ 1-oxidoreductase | H+ + NADPH + Galactose <-> NADP + Dulcose | cytosol | 1.1.1.21, 1.1.1.139 | QQR13436_1 or QQR13508_1 | -
rxn15122_c0: galactitol:NAD+ 1-oxidoreductase | H+ + NADH + beta D-Galactose <-> NAD + Dulcose | cytosol | 1.1.1.21, 1.1.1.139 | QQR13436_1 or QQR13508_1 | -
rxn15123_c0: galactitol:NAD+ 1-oxidoreductase | H+ + NADH + alpha-D-Galactose <-> NAD + Dulcose | cytosol | 1.1.1.21, 1.1.1.139 | QQR13436_1 or QQR13508_1 | -
rxn15126_c0: galactitol:NADP+ 1-oxidoreductase | H+ + NADPH + beta D-Galactose <-> NADP + Dulcose | cytosol | 1.1.1.21, 1.1.1.139 | QQR13436_1 or QQR13508_1 | -
rxn15127_c0: galactitol:NADP+ 1-oxidoreductase | H+ + NADPH + alpha-D-Galactose <-> NADP + Dulcose | cytosol | 1.1.1.21, 1.1.1.139 | QQR13436_1 or QQR13508_1 | -
rxn15189_c0: xylitol:NADP+ oxidoreductase | NADP + Xylitol <-> H+ + NADPH + alpha-D-Xylose | cytosol | 1.1.1.21, 1.1.1.139 | QQR13436_1 or QQR13508_1 | -
rxn15190_c0: xylitol:NADP+ oxidoreductase | NADP + Xylitol <-> H+ + NADPH + beta-D-Xylose | cytosol | 1.1.1.21, 1.1.1.139 | QQR13436_1 or QQR13508_1 | -
rxn15238_c0: L-Arabitol:NAD+ 1-oxidoreductase | NAD + L-Lyxitol <-> H+ + NADH + beta-L-Arabinose | cytosol | 1.1.1.21, 1.1.1.139 | QQR13436_1 or QQR13508_1 | -
rxn15240_c0: L-Arabitol:NADP+ 1-oxidoreductase | NADP + L-Lyxitol <-> H+ + NADPH + beta-L-Arabinose | cytosol | 1.1.1.21, 1.1.1.139 | QQR13436_1 or QQR13508_1 | -
rxn15239_c0: L-Arabitol:NAD+ 1-oxidoreductase | NAD + L-Lyxitol <-> H+ + NADH + alpha-L-Arabinose | cytosol | 1.1.1.21, 1.1.1.139 | QQR13436_1 or QQR13508_1 | -
rxn15241_c0: L-Arabitol:NADP+ 1-oxidoreductase | NADP + L-Lyxitol <-> H+ + NADPH + alpha-L-Arabinose | cytosol | 1.1.1.21, 1.1.1.139 | QQR13436_1 or QQR13508_1 | -
rxn15345_c0: Propane-1,2-diol:NAD+ 1-oxidoreductase | NADP + (2S)-propane-1,2-diol <-> H+ + NADPH + L-Lactaldehyde | cytosol | 1.1.1.21, 1.1.1.139 | QQR13436_1 or QQR13508_1 | -
rxn15346_c0: Propane-1,2-diol:NAD+ 1-oxidoreductase | NADP + (R)-1,2-Propanediol <-> H+ + NADPH + D-Lactaldehyde | cytosol | 1.1.1.21, 1.1.1.139 | QQR13436_1 or QQR13508_1 | -

Genes: QQR11613_1, QQR13436_1, QQR13508_1, QQR11027_1, QQR11340_1